Achromobacter xylosoxidans GCF_001707485.1 (cristalzucsd/Achromobacter_xylosoxidans): Transport, Inner Membrane (part 1 of 3)
Organism: Achromobacter xylosoxidans
271 reactions and 228 genes.
The model file names no subsystems; reactions are grouped by the subsystem or pathway that their identifiers have in BiGG, VMH, KEGG or MetaCyc, so a group may be only a fragment of its pathway.

1. Sucrose transport via PEP:Pyr  (periplasm) (SUCptspp)
   Phosphoenolpyruvate [cytoplasm] + Sucrose [periplasm] -> Pyruvate [cytoplasm] + Sucrose 6-phosphate [cytoplasm]
   Genes: G_WP_054416918__46__1 [WP_054416918.1]

2. Pyruvate reversible transport via proton symport (periplasm) (PYRt2rpp)
   Pyruvate [periplasm] + H+ [periplasm] <-> H+ [cytoplasm] + Pyruvate [cytoplasm]

3. Taurine transport via ABC system (periplasm) (TAURabcpp), EC 3.6.3.36
   ATP [cytoplasm] + H2O [cytoplasm] + Taurine [periplasm] -> H+ [cytoplasm] + ADP [cytoplasm] + Phosphate [cytoplasm] + Taurine [cytoplasm]
   Genes: G_WP_068952340__46__1 [WP_068952340.1] or G_WP_068952304__46__1 [WP_068952304.1] or G_WP_063585488__46__1 [WP_063585488.1] or G_WP_253184372__46__1 [WP_253184372.1] or G_WP_171905015__46__1 [WP_171905015.1]

4. 2-oxoglutarate reversible transport via symport (periplasm) (AKGt2rpp)
   H+ [periplasm] + 2-Oxoglutarate [periplasm] <-> 2-Oxoglutarate [cytoplasm] + H+ [cytoplasm]
   Genes: G_WP_049073052__46__1 [WP_049073052.1] or G_WP_049073052__46__1 [WP_049073052.1] or G_WP_068950580__46__1 [WP_068950580.1]

5. Trehalose transport via PEP:Pyr PTS (periplasm) (TREptspp), EC 2.7.1.69
   Phosphoenolpyruvate [cytoplasm] + Trehalose [periplasm] -> Alpha,alpha'-Trehalose 6-phosphate [cytoplasm] + Pyruvate [cytoplasm]
   Genes: I6I48_RS18960 [WP_006385279.1]

6. L-valine transport via ABC system (periplasm) (VALabcpp)
   L-Valine [periplasm] + ATP [cytoplasm] + H2O [cytoplasm] -> H+ [cytoplasm] + ADP [cytoplasm] + Phosphate [cytoplasm] + L-Valine [cytoplasm]
   Genes: (G_WP_068950425__46__1 [WP_068950425.1] or G_WP_049073552__46__1 [WP_049073552.1] or G_WP_049073552__46__1 [WP_049073552.1] or G_WP_059273008__46__1 [WP_059273008.1] or G_WP_054430083__46__1 [WP_054430083.1] or G_WP_006386225__46__1 [WP_006386225.1] or G_WP_024070589__46__1 [WP_024070589.1]) and (G_WP_068949967__46__1 [WP_068949967.1] or G_WP_049073492__46__1 [WP_049073492.1] or G_WP_006383977__46__1 [WP_006383977.1] or G_WP_049072693__46__1 [WP_049072693.1] or G_WP_054419393__46__1 [WP_054419393.1] or G_WP_049076628__46__1 [WP_049076628.1]) and (G_WP_049073550__46__1 [WP_049073550.1] or G_WP_054415860__46__1 [WP_054415860.1] or G_WP_068952224__46__1 [WP_068952224.1]) and (G_WP_068949968__46__1 [WP_068949968.1] or G_WP_049073110__46__1 [WP_049073110.1] or I6I48_RS01795 [WP_006386228.1]) and (G_WP_049073548__46__1 [WP_049073548.1] or G_WP_049073541__46__1 [WP_049073541.1])

7. Acetoacetate transport via proton symport  (periplasm) (ACACt2pp)
   H+ [periplasm] + Acetoacetate [periplasm] <-> H+ [cytoplasm] + Acetoacetate [cytoplasm]
   Genes: G_WP_049076597__46__1 [WP_049076597.1]

8. N-acetyl-D-mannosamine transport via PTS  (periplasm) (ACMANAptspp)
   Phosphoenolpyruvate [cytoplasm] + N-Acetyl-D-mannosamine [periplasm] -> N-Acetyl-D-mannosamine 6-phosphate [cytoplasm] + Pyruvate [cytoplasm]

9. Adenine transport via proton symport (reversible) (periplasm) (ADEt2rpp)
   H+ [periplasm] + Adenine [periplasm] <-> H+ [cytoplasm] + Adenine [cytoplasm]
   Genes: G_WP_068952858__46__1 [WP_068952858.1] or G_WP_049073458__46__1 [WP_049073458.1] or G_WP_049073458__46__1 [WP_049073458.1]

10. CO2 transporter via diffusion (periplasm) (CO2tpp)
   CO2 [periplasm] <-> CO2 [cytoplasm]
   Genes: none (spontaneous)

11. L-alanine transport via ABC system (periplasm) (ALAabcpp)
   ATP [cytoplasm] + H2O [cytoplasm] + L-Alanine [periplasm] -> H+ [cytoplasm] + ADP [cytoplasm] + Phosphate [cytoplasm] + L-Alanine [cytoplasm]
   Genes: (G_WP_068950425__46__1 [WP_068950425.1] or G_WP_049073552__46__1 [WP_049073552.1] or G_WP_049073552__46__1 [WP_049073552.1] or G_WP_059273008__46__1 [WP_059273008.1] or G_WP_054430083__46__1 [WP_054430083.1] or G_WP_006386225__46__1 [WP_006386225.1] or G_WP_024070589__46__1 [WP_024070589.1]) and (G_WP_068949967__46__1 [WP_068949967.1] or G_WP_049073492__46__1 [WP_049073492.1] or G_WP_006383977__46__1 [WP_006383977.1] or G_WP_049072693__46__1 [WP_049072693.1] or G_WP_054419393__46__1 [WP_054419393.1] or G_WP_049076628__46__1 [WP_049076628.1]) and (G_WP_049073550__46__1 [WP_049073550.1] or G_WP_054415860__46__1 [WP_054415860.1] or G_WP_068952224__46__1 [WP_068952224.1]) and (G_WP_068949968__46__1 [WP_068949968.1] or G_WP_049073110__46__1 [WP_049073110.1] or I6I48_RS01795 [WP_006386228.1]) and (G_WP_049073548__46__1 [WP_049073548.1] or G_WP_049073541__46__1 [WP_049073541.1])

12. Nicotinic acid uptake (periplasm) (NACtpp)
   Nicotinate [periplasm] -> Nicotinate [cytoplasm]

13. Cytosine transport in via proton symport (periplasm) (CSNt2pp)
   H+ [periplasm] + Cytosine [periplasm] -> H+ [cytoplasm] + Cytosine [cytoplasm]

14. Acetaldehyde reversible transport (periplasm) (ACALDtpp)
   Acetaldehyde [periplasm] <-> Acetaldehyde [cytoplasm]
   Genes: none (spontaneous)

15. Butanesulfonate transport via ABC system (periplasm) (BUTSO3abcpp)
   ATP [cytoplasm] + Butanesulfonate [periplasm] + H2O [cytoplasm] -> H+ [cytoplasm] + ADP [cytoplasm] + Phosphate [cytoplasm] + Butanesulfonate [cytoplasm]
   Genes: (G_WP_232734961__46__1 [WP_232734961.1] and G_WP_059269033__46__1 [WP_059269033.1] and G_WP_068951376__46__1 [WP_068951376.1]) or (G_WP_068952340__46__1 [WP_068952340.1] and G_WP_068952304__46__1 [WP_068952304.1] and (G_WP_068952306__46__1 [WP_068952306.1] or G_WP_068952306__46__1 [WP_068952306.1]))

16. Butyrate transport via proton symport, reversible (periplasm) (BUTt2rpp)
   H+ [periplasm] + Butyrate (n-C4:0) [periplasm] <-> H+ [cytoplasm] + Butyrate (n-C4:0) [cytoplasm]
   Genes: G_WP_049076597__46__1 [WP_049076597.1]

17. Formate transport via diffusion (cytoplasm to periplasm) (FORtppi)
   Formate [cytoplasm] -> Formate [periplasm]

18. Phenylacetaldehyde reversible transport via proton symport (periplasm) (PACALDt2rpp)
   H+ [periplasm] + Phenylacetaldehyde [periplasm] <-> H+ [cytoplasm] + Phenylacetaldehyde [cytoplasm]

19. Isethionate transport via ABC system (periplasm) (ISETACabcpp)
   Isethionic acid [periplasm] + ATP [cytoplasm] + H2O [cytoplasm] -> H+ [cytoplasm] + ADP [cytoplasm] + Phosphate [cytoplasm] + Isethionic acid [cytoplasm]
   Genes: (G_WP_068952340__46__1 [WP_068952340.1] and G_WP_068952304__46__1 [WP_068952304.1] and (G_WP_068952306__46__1 [WP_068952306.1] or G_WP_068952306__46__1 [WP_068952306.1])) or (G_WP_232734961__46__1 [WP_232734961.1] and G_WP_059269033__46__1 [WP_059269033.1] and G_WP_068951376__46__1 [WP_068951376.1]) or G_WP_253184372__46__1 [WP_253184372.1]

20. Na+/myo-inositol symporter (periplasm) (INOSTt4pp)
   Sodium [periplasm] + Myo-Inositol [periplasm] -> Myo-Inositol [cytoplasm] + Sodium [cytoplasm]

21. Formaldehyde transport via diffusion (periplasm) (FALDtpp)
   Formaldehyde [periplasm] <-> Formaldehyde [cytoplasm]
   Genes: none (spontaneous)

22. L-leucine transport via ABC system (periplasm) (LEUabcpp)
   ATP [cytoplasm] + H2O [cytoplasm] + L-Leucine [periplasm] -> H+ [cytoplasm] + ADP [cytoplasm] + Phosphate [cytoplasm] + L-Leucine [cytoplasm]
   Genes: (G_WP_068950425__46__1 [WP_068950425.1] or G_WP_049073552__46__1 [WP_049073552.1] or G_WP_049073552__46__1 [WP_049073552.1] or G_WP_059273008__46__1 [WP_059273008.1] or G_WP_054430083__46__1 [WP_054430083.1] or G_WP_006386225__46__1 [WP_006386225.1] or G_WP_024070589__46__1 [WP_024070589.1]) and (G_WP_068949967__46__1 [WP_068949967.1] or G_WP_049073492__46__1 [WP_049073492.1] or G_WP_006383977__46__1 [WP_006383977.1] or G_WP_049072693__46__1 [WP_049072693.1] or G_WP_054419393__46__1 [WP_054419393.1] or G_WP_049076628__46__1 [WP_049076628.1]) and (G_WP_049073550__46__1 [WP_049073550.1] or G_WP_054415860__46__1 [WP_054415860.1] or G_WP_068952224__46__1 [WP_068952224.1]) and (G_WP_068949968__46__1 [WP_068949968.1] or G_WP_049073110__46__1 [WP_049073110.1] or I6I48_RS01795 [WP_006386228.1]) and (G_WP_049073548__46__1 [WP_049073548.1] or G_WP_049073541__46__1 [WP_049073541.1])

23. L-lactate reversible transport via proton symport (periplasm) (L_LACt2rpp)
   H+ [periplasm] + L-Lactate [periplasm] <-> H+ [cytoplasm] + L-Lactate [cytoplasm]

24. Malate transport via proton symport (3 H) (periplasm) (MALt2_3pp)
   3 H+ [periplasm] + L-Malate [periplasm] -> 3 H+ [cytoplasm] + L-Malate [cytoplasm]
   Genes: G_WP_049071635__46__1 [WP_049071635.1] or G_WP_068950198__46__1 [WP_068950198.1] or G_WP_104010450__46__1 [WP_104010450.1] or G_WP_068951082__46__1 [WP_068951082.1] or G_WP_068952326__46__1 [WP_068952326.1]

25. Succinate:malate antiporter (periplasm) (SUCMALtpp)
   L-Malate [periplasm] + Succinate [cytoplasm] <-> Succinate [periplasm] + L-Malate [cytoplasm]

26. Succinate transport via proton symport (2 H) (periplasm) (SUCCt2_2pp)
   2 H+ [periplasm] + Succinate [periplasm] -> 2 H+ [cytoplasm] + Succinate [cytoplasm]
   Genes: G_WP_049075294__46__1 [WP_049075294.1] or G_WP_049075495__46__1 [WP_049075495.1]

27. Succinate:fumarate antiporter (periplasm) (SUCFUMtpp)
   Fumarate [periplasm] + Succinate [cytoplasm] <-> Succinate [periplasm] + Fumarate [cytoplasm]

28. Fumarate transport via diffusion in (periplasm) (FUMt1pp)
   Fumarate [periplasm] <-> Fumarate [cytoplasm]
   Genes: G_WP_068950424__46__1 [WP_068950424.1]

29. Succinate transport via diffusion in (periplasm) (SUCCt1pp)
   Succinate [periplasm] <-> Succinate [cytoplasm]
   Genes: G_WP_068950424__46__1 [WP_068950424.1]

30. Citrate transport via succinate antiport (periplasm) (CITt7pp)
   Citrate [periplasm] + Succinate [cytoplasm] -> Succinate [periplasm] + Citrate [cytoplasm]
   Genes: G_WP_080977523__46__1 [WP_080977523.1]

31. Tartrate/succinate antiporter (periplasm) (TARTRt7pp)
   L-tartrate [periplasm] + Succinate [cytoplasm] <-> L-tartrate [cytoplasm] + Succinate [periplasm]
   Genes: G_WP_080977523__46__1 [WP_080977523.1]

32. L-methionine transport via ABC system (periplasm) (METabcpp)
   ATP [cytoplasm] + L-Methionine [periplasm] + H2O [cytoplasm] -> H+ [cytoplasm] + ADP [cytoplasm] + L-Methionine [cytoplasm] + Phosphate [cytoplasm]
   Genes: ((G_WP_059269029__46__1 [WP_059269029.1] or G_WP_059269037__46__1 [WP_059269037.1] or G_WP_068952876__46__1 [WP_068952876.1] or G_WP_100509592__46__1 [WP_100509592.1] or G_WP_054501990__46__1 [WP_054501990.1] or G_WP_054417899__46__1 [WP_054417899.1] or G_WP_049076905__46__1 [WP_049076905.1]) and (G_WP_054419207__46__1 [WP_054419207.1] or G_WP_049071432__46__1 [WP_049071432.1] or G_WP_049071432__46__1 [WP_049071432.1])) or I6I48_RS05880 [WP_006387310.1] or I6I48_RS08710 [WP_006388812.1] or G_WP_026383015__46__1 [WP_026383015.1]

33. NMN permease (periplasm) (NMNPtpp)
   NMN [periplasm] -> NMN [cytoplasm]
   Genes: G_WP_059269877__46__1 [WP_059269877.1] or G_WP_049072394__46__1 [WP_049072394.1]

34. Pantothenate sodium symporter (periplasm) (PNTOt4pp)
   (R)-Pantothenate [periplasm] + Sodium [periplasm] -> (R)-Pantothenate [cytoplasm] + Sodium [cytoplasm]

35. D-methionine transport via ABC system (periplasm) (METDabcpp)
   ATP [cytoplasm] + H2O [cytoplasm] + D-Methionine [periplasm] -> H+ [cytoplasm] + D-Methionine [cytoplasm] + ADP [cytoplasm] + Phosphate [cytoplasm]
   Genes: ((G_WP_059269029__46__1 [WP_059269029.1] or G_WP_059269037__46__1 [WP_059269037.1] or G_WP_068952876__46__1 [WP_068952876.1] or G_WP_100509592__46__1 [WP_100509592.1] or G_WP_054501990__46__1 [WP_054501990.1] or G_WP_054417899__46__1 [WP_054417899.1] or G_WP_049076905__46__1 [WP_049076905.1]) and (G_WP_054419207__46__1 [WP_054419207.1] or G_WP_049071432__46__1 [WP_049071432.1] or G_WP_049071432__46__1 [WP_049071432.1])) or I6I48_RS05880 [WP_006387310.1] or I6I48_RS08710 [WP_006388812.1] or G_WP_026383015__46__1 [WP_026383015.1]

36. L-isoleucine transport via ABC system (periplasm) (ILEabcpp)
   ATP [cytoplasm] + L-Isoleucine [periplasm] + H2O [cytoplasm] -> H+ [cytoplasm] + ADP [cytoplasm] + Phosphate [cytoplasm] + L-Isoleucine [cytoplasm]
   Genes: (G_WP_068950425__46__1 [WP_068950425.1] or G_WP_049073552__46__1 [WP_049073552.1] or G_WP_049073552__46__1 [WP_049073552.1] or G_WP_059273008__46__1 [WP_059273008.1] or G_WP_054430083__46__1 [WP_054430083.1] or G_WP_006386225__46__1 [WP_006386225.1] or G_WP_024070589__46__1 [WP_024070589.1]) and (G_WP_068949967__46__1 [WP_068949967.1] or G_WP_049073492__46__1 [WP_049073492.1] or G_WP_006383977__46__1 [WP_006383977.1] or G_WP_049072693__46__1 [WP_049072693.1] or G_WP_054419393__46__1 [WP_054419393.1] or G_WP_049076628__46__1 [WP_049076628.1]) and (G_WP_049073550__46__1 [WP_049073550.1] or G_WP_054415860__46__1 [WP_054415860.1] or G_WP_068952224__46__1 [WP_068952224.1]) and (G_WP_068949968__46__1 [WP_068949968.1] or G_WP_049073110__46__1 [WP_049073110.1] or I6I48_RS01795 [WP_006386228.1]) and (G_WP_049073548__46__1 [WP_049073548.1] or G_WP_049073541__46__1 [WP_049073541.1])

37. Putrescine transport via ABC system (periplasm) (PTRCabcpp), EC 3.6.3.31
   Putrescine [periplasm] + ATP [cytoplasm] + H2O [cytoplasm] -> H+ [cytoplasm] + ADP [cytoplasm] + Phosphate [cytoplasm] + Putrescine [cytoplasm]
   Genes: (G_WP_068951450__46__1 [WP_068951450.1] and G_WP_049072628__46__1 [WP_049072628.1] and G_WP_059269696__46__1 [WP_059269696.1] and I6I48_RS14695 [WP_006384055.1]) or (G_WP_068952577__46__1 [WP_068952577.1] and (G_WP_068952579__46__1 [WP_068952579.1] or G_WP_049073478__46__1 [WP_049073478.1]) and G_WP_054418647__46__1 [WP_054418647.1] and G_WP_054418645__46__1 [WP_054418645.1])

38. Putrescine/ornithine antiporter (periplasm) (PTRCORNt7pp)
   Putrescine [periplasm] + Ornithine [cytoplasm] <-> Ornithine [periplasm] + Putrescine [cytoplasm]
   Genes: G_WP_068950124__46__1 [WP_068950124.1]

39. Ornithine transport via ABC system (periplasm) (ORNabcpp), EC 3.6.3.21
   ATP [cytoplasm] + Ornithine [periplasm] + H2O [cytoplasm] -> H+ [cytoplasm] + ADP [cytoplasm] + Phosphate [cytoplasm] + Ornithine [cytoplasm]
   Genes: G_WP_068950072__46__1 [WP_068950072.1] and G_WP_049078048__46__1 [WP_049078048.1] and G_WP_068950697__46__1 [WP_068950697.1]

40. Crotonobetaine transport via ABC system (periplasm) (CTBTabcpp)
   Crotonobetaine [periplasm] + ATP [cytoplasm] + H2O [cytoplasm] -> H+ [cytoplasm] + Crotonobetaine [cytoplasm] + ADP [cytoplasm] + Phosphate [cytoplasm]
   Genes: (G_WP_049072697__46__1 [WP_049072697.1] or G_WP_049072107__46__1 [WP_049072107.1]) and G_WP_054416361__46__1 [WP_054416361.1]

41. Cronobetaine outward transport (H+ antiport) (CTBTt2rpp)
   Crotonobetaine [periplasm] + H+ [periplasm] <-> H+ [cytoplasm] + Crotonobetaine [cytoplasm]
   Genes: G_WP_063582370__46__1 [WP_063582370.1]

42. Glycerol transport via channel (periplasm) (GLYCtpp)
   Glycerol [cytoplasm] <-> Glycerol [periplasm]

43. H2O transport via diffusion (periplasm) (H2Otpp)
   H2O [periplasm] <-> H2O [cytoplasm]
   Genes: G_WP_049073162__46__1 [WP_049073162.1]

44. Na+/glutamate symport (periplasm) (GLUt4pp)
   Sodium [periplasm] + L-Glutamate [periplasm] -> L-Glutamate [cytoplasm] + Sodium [cytoplasm]
   Genes: G_WP_054416318__46__1 [WP_054416318.1]

45. 4-aminobutyrate/glutamate antiport (periplasm) (GLUABUTt7pp)
   4-Aminobutanoate [cytoplasm] + L-Glutamate [periplasm] <-> 4-Aminobutanoate [periplasm] + L-Glutamate [cytoplasm]
   Genes: G_WP_059272444__46__1 [WP_059272444.1]

46. 4-aminobutyrate transport in via proton symport (periplasm) (ABUTt2pp)
   H+ [periplasm] + 4-Aminobutanoate [periplasm] -> H+ [cytoplasm] + 4-Aminobutanoate [cytoplasm]
   Genes: G_WP_198513020__46__1 [WP_198513020.1]

47. L-glutamate transport via proton symport, reversible (periplasm) (GLUt2rpp)
   H+ [periplasm] + L-Glutamate [periplasm] <-> H+ [cytoplasm] + L-Glutamate [cytoplasm]
   Genes: G_WP_049075294__46__1 [WP_049075294.1]

48. Glyceraldehyde facilitated diffusion (periplasm) (GLYALDtpp)
   D-Glyceraldehyde [periplasm] <-> D-Glyceraldehyde [cytoplasm]
   Genes: G_WP_049073162__46__1 [WP_049073162.1]

49. D-galacturonate transport via proton symport, reversible (periplasm) (GALURt2rpp)
   H+ [periplasm] + D-Galacturonate [periplasm] <-> H+ [cytoplasm] + D-Galacturonate [cytoplasm]
   Genes: G_WP_068953252__46__1 [WP_068953252.1] or G_WP_049076185__46__1 [WP_049076185.1]

50. Urea transport via facilitate diffusion (periplasm) (UREAtpp)
   Urea [periplasm] <-> Urea [cytoplasm]
   Genes: G_WP_068953312__46__1 [WP_068953312.1]

51. Xanthine transport in via proton symport (periplasm) (XANt2pp)
   H+ [periplasm] + Xanthine [periplasm] -> H+ [cytoplasm] + Xanthine [cytoplasm]
   Genes: G_WP_068952858__46__1 [WP_068952858.1]

52. Glycolate transport via proton symport, reversible (periplasm) (GLYCLTt2rpp)
   H+ [periplasm] + Glycolate [periplasm] <-> H+ [cytoplasm] + Glycolate [cytoplasm]

53. Guanine transport in via proton symport (periplasm) (GUAt2pp)
   H+ [periplasm] + Guanine [periplasm] -> H+ [cytoplasm] + Guanine [cytoplasm]
   Genes: G_WP_068952858__46__1 [WP_068952858.1]

54. Guanine transport via diffusion (periplasm) (GUAtpp)
   Guanine [periplasm] <-> Guanine [cytoplasm]
   Genes: G_WP_049073458__46__1 [WP_049073458.1]

55. H2s transport (periplasm) (H2St1pp)
   Hydrogen sulfide [cytoplasm] -> Hydrogen sulfide [periplasm]
   Genes: none (spontaneous)

56. L-homoserineserine efflux via proton symport (HOMt2pp)
   H+ [periplasm] + L-Homoserine [cytoplasm] -> H+ [cytoplasm] + L-Homoserine [periplasm]
   Genes: G_WP_049076681__46__1 [WP_049076681.1] or G_WP_049076677__46__1 [WP_049076677.1] or G_WP_054419531__46__1 [WP_054419531.1] or G_WP_049070470__46__1 [WP_049070470.1] or G_WP_049070507__46__1 [WP_049070507.1] or G_WP_054416327__46__1 [WP_054416327.1] or G_WP_049074829__46__1 [WP_049074829.1] or G_WP_059270513__46__1 [WP_059270513.1] or G_WP_054417429__46__1 [WP_054417429.1] or G_WP_049076677__46__1 [WP_049076677.1] or G_WP_049076798__46__1 [WP_049076798.1] or G_WP_049076798__46__1 [WP_049076798.1]

57. Phosphatidylglycerol transport via ABC system (n-C16:1, periplasm) (PG161abcpp)
   Phosphatidylglycerol (dihexadec-9-enoyl, n-C16:1) [cytoplasm] + ATP [cytoplasm] + H2O [cytoplasm] -> H+ [cytoplasm] + ADP [cytoplasm] + Phosphate [cytoplasm] + Phosphatidylglycerol (dihexadec-9-enoyl, n-C16:1) [periplasm]
   Genes: G_WP_049072658__46__1 [WP_049072658.1]

58. Phosphatidylglycerophosphate transport via ABC system (n-C12:0, periplasm) (PGP120abcpp)
   ATP [cytoplasm] + H2O [cytoplasm] + Phosphatidylglycerophosphate (didodecanoyl, n-C12:0) [cytoplasm] -> H+ [cytoplasm] + ADP [cytoplasm] + Phosphate [cytoplasm] + Phosphatidylglycerophosphate (didodecanoyl, n-C12:0) [periplasm]
   Genes: G_WP_049072658__46__1 [WP_049072658.1]

59. Phosphatidylglycerophosphate transport via ABC system (n-C16:1, periplasm) (PGP161abcpp)
   ATP [cytoplasm] + Phosphatidylglycerophosphate (dihexadec-9-enoyl, n-C16:1) [cytoplasm] + H2O [cytoplasm] -> H+ [cytoplasm] + ADP [cytoplasm] + Phosphate [cytoplasm] + Phosphatidylglycerophosphate (dihexadec-9-enoyl, n-C16:1) [periplasm]
   Genes: G_WP_049072658__46__1 [WP_049072658.1]

60. Phosphatidylglycerophosphate transport via ABC system (n-C18:1, periplasm) (PGP181abcpp)
   ATP [cytoplasm] + H2O [cytoplasm] + Phosphatidylglycerophosphate (dioctadec-11-enoyl, n-C18:1) [cytoplasm] -> H+ [cytoplasm] + ADP [cytoplasm] + Phosphate [cytoplasm] + Phosphatidylglycerophosphate (dioctadec-11-enoyl, n-C18:1) [periplasm]
   Genes: G_WP_049072658__46__1 [WP_049072658.1]

61. Phosphatidate transport via ABC system (n-C12:0, periplasm) (PA120abcpp)
   ATP [cytoplasm] + H2O [cytoplasm] + 1,2-didodecanoyl-sn-glycerol 3-phosphate [cytoplasm] -> H+ [cytoplasm] + ADP [cytoplasm] + Phosphate [cytoplasm] + 1,2-didodecanoyl-sn-glycerol 3-phosphate [periplasm]
   Genes: G_WP_049072658__46__1 [WP_049072658.1]

62. Phosphatidate transport via ABC system (n-C16:0, periplasm) (PA160abcpp)
   1,2-dihexadecanoyl-sn-glycerol 3-phosphate [cytoplasm] + ATP [cytoplasm] + H2O [cytoplasm] -> H+ [cytoplasm] + ADP [cytoplasm] + Phosphate [cytoplasm] + 1,2-dihexadecanoyl-sn-glycerol 3-phosphate [periplasm]
   Genes: G_WP_049072658__46__1 [WP_049072658.1]

63. Hexanoate transport via proton symport, reversible (periplasm) (HEXt2rpp)
   H+ [periplasm] + Hexanoate (n-C6:0) [periplasm] <-> H+ [cytoplasm] + Hexanoate (n-C6:0) [cytoplasm]
   Genes: G_WP_049076597__46__1 [WP_049076597.1]

64. Sn-glycerol-3-phosphoethanolamine transport via ABC system (periplasm) (G3PEabcpp)
   Sn-Glycero-3-phosphoethanolamine [periplasm] + ATP [cytoplasm] + H2O [cytoplasm] -> H+ [cytoplasm] + ADP [cytoplasm] + Phosphate [cytoplasm] + Sn-Glycero-3-phosphoethanolamine [cytoplasm]
   Genes: (G_WP_059268854__46__1 [WP_059268854.1] or G_WP_049073546__46__1 [WP_049073546.1]) and (G_WP_068951090__46__1 [WP_068951090.1] or G_WP_006386444__46__1 [WP_006386444.1]) and ugpE [WP_006386445.1] and ugpA [WP_006386446.1]

65. Sn-glycerol-3-phosphocholine transport via ABC system (periplasm) (G3PCabcpp)
   ATP [cytoplasm] + Sn-Glycero-3-phosphocholine [periplasm] + H2O [cytoplasm] -> H+ [cytoplasm] + Sn-Glycero-3-phosphocholine [cytoplasm] + ADP [cytoplasm] + Phosphate [cytoplasm]
   Genes: (G_WP_059268854__46__1 [WP_059268854.1] or G_WP_049073546__46__1 [WP_049073546.1]) and (G_WP_068951090__46__1 [WP_068951090.1] or G_WP_006386444__46__1 [WP_006386444.1]) and ugpE [WP_006386445.1] and ugpA [WP_006386446.1]

66. Phosphatidate transport via ABC system (n-C18:1, periplasm) (PA181abcpp)
   1,2-dioctadec-11-enoyl-sn-glycerol 3-phosphate [cytoplasm] + ATP [cytoplasm] + H2O [cytoplasm] -> H+ [cytoplasm] + ADP [cytoplasm] + Phosphate [cytoplasm] + 1,2-dioctadec-11-enoyl-sn-glycerol 3-phosphate [periplasm]
   Genes: G_WP_049072658__46__1 [WP_049072658.1]

67. Phosphatidylglycerol transport via ABC system (n-C16:0, periplasm) (PG160abcpp)
   ATP [cytoplasm] + Phosphatidylglycerol (dihexadecanoyl, n-C16:0) [cytoplasm] + H2O [cytoplasm] -> H+ [cytoplasm] + ADP [cytoplasm] + Phosphate [cytoplasm] + Phosphatidylglycerol (dihexadecanoyl, n-C16:0) [periplasm]
   Genes: G_WP_049072658__46__1 [WP_049072658.1]

68. Phosphatidylglycerophosphate transport via ABC system (n-C14:0, periplasm) (PGP140abcpp)
   ATP [cytoplasm] + Phosphatidylglycerophosphate (ditetradecanoyl, n-C14:0) [cytoplasm] + H2O [cytoplasm] -> H+ [cytoplasm] + ADP [cytoplasm] + Phosphate [cytoplasm] + Phosphatidylglycerophosphate (ditetradecanoyl, n-C14:0) [periplasm]
   Genes: G_WP_049072658__46__1 [WP_049072658.1]

69. Hydrogen transport diffusion (periplasm) (H2tpp)
   Hydrogen [periplasm] <-> Hydrogen [cytoplasm]
   Genes: none (spontaneous)

70. KDO(2)-lipid IV A transport via ABC system (periplasm) (K2L4Aabcpp)
   ATP [cytoplasm] + H2O [cytoplasm] + KDO(2)-lipid IV(A) [cytoplasm] -> H+ [cytoplasm] + ADP [cytoplasm] + Phosphate [cytoplasm] + KDO(2)-lipid IV(A) [periplasm]
   Genes: G_WP_049072658__46__1 [WP_049072658.1]

71. Phosphatidylethanolamine transport via ABC system (n-C14:1, periplasm) (PE141abcpp)
   ATP [cytoplasm] + Phosphatidylethanolamine (ditetradec-7-enoyl, n-C14:1) [cytoplasm] + H2O [cytoplasm] -> H+ [cytoplasm] + ADP [cytoplasm] + Phosphate [cytoplasm] + Phosphatidylethanolamine (ditetradec-7-enoyl, n-C14:1) [periplasm]
   Genes: G_WP_049072658__46__1 [WP_049072658.1]

72. Phosphatidylethanolamine transport via ABC system (n-C16:0, periplasm) (PE160abcpp)
   ATP [cytoplasm] + Phosphatidylethanolamine (dihexadecanoyl, n-C16:0) [cytoplasm] + H2O [cytoplasm] -> H+ [cytoplasm] + ADP [cytoplasm] + Phosphate [cytoplasm] + Phosphatidylethanolamine (dihexadecanoyl, n-C16:0) [periplasm]
   Genes: G_WP_049072658__46__1 [WP_049072658.1]

73. Phosphatidylethanolamine transport via ABC system (n-C16:1, periplasm) (PE161abcpp)
   ATP [cytoplasm] + H2O [cytoplasm] + Phosphatidylethanolamine (dihexadec-9enoyl, n-C16:1) [cytoplasm] -> H+ [cytoplasm] + ADP [cytoplasm] + Phosphate [cytoplasm] + Phosphatidylethanolamine (dihexadec-9enoyl, n-C16:1) [periplasm]
   Genes: G_WP_049072658__46__1 [WP_049072658.1]

74. Phosphatidylglycerol transport via ABC system (n-C14:0, periplasm) (PG140abcpp)
   ATP [cytoplasm] + H2O [cytoplasm] + Phosphatidylglycerol (ditetradecanoyl, n-C14:0) [cytoplasm] -> H+ [cytoplasm] + ADP [cytoplasm] + Phosphate [cytoplasm] + Phosphatidylglycerol (ditetradecanoyl, n-C14:0) [periplasm]
   Genes: G_WP_049072658__46__1 [WP_049072658.1]

75. Phosphatidylglycerol transport via ABC system (n-C14:1, periplasm) (PG141abcpp)
   ATP [cytoplasm] + H2O [cytoplasm] + Phosphatidylglycerol (ditetradec-7-enoyl, n-C14:1) [cytoplasm] -> H+ [cytoplasm] + Phosphatidylglycerol (ditetradec-7-enoyl, n-C14:1) [periplasm] + ADP [cytoplasm] + Phosphate [cytoplasm]
   Genes: G_WP_049072658__46__1 [WP_049072658.1]

76. Phosphatidylglycerol transport via ABC system (n-C18:0, periplasm) (PG180abcpp)
   ATP [cytoplasm] + Phosphatidylglycerol (dioctadecanoyl, n-C18:0) [cytoplasm] + H2O [cytoplasm] -> H+ [cytoplasm] + ADP [cytoplasm] + Phosphate [cytoplasm] + Phosphatidylglycerol (dioctadecanoyl, n-C18:0) [periplasm]
   Genes: G_WP_049072658__46__1 [WP_049072658.1]

77. Phosphatidylglycerol transport via ABC system (n-C18:1, periplasm) (PG181abcpp)
   ATP [cytoplasm] + H2O [cytoplasm] + Phosphatidylglycerol (dioctadec-11-enoyl, n-C18:1) [cytoplasm] -> H+ [cytoplasm] + ADP [cytoplasm] + Phosphate [cytoplasm] + Phosphatidylglycerol (dioctadec-11-enoyl, n-C18:1) [periplasm]
   Genes: G_WP_049072658__46__1 [WP_049072658.1]

78. Phosphatidylglycerophosphate transport via ABC system (n-C14:1, periplasm) (PGP141abcpp)
   Phosphatidylglycerophosphate (ditetradec-7-enoyl, n-C14:1) [cytoplasm] + ATP [cytoplasm] + H2O [cytoplasm] -> H+ [cytoplasm] + ADP [cytoplasm] + Phosphate [cytoplasm] + Phosphatidylglycerophosphate (ditetradec-7-enoyl, n-C14:1) [periplasm]
   Genes: G_WP_049072658__46__1 [WP_049072658.1]

79. Phosphatidylglycerophosphate transport via ABC system (n-C16:0, periplasm) (PGP160abcpp)
   ATP [cytoplasm] + Phosphatidylglycerophosphate (dihexadecanoyl, n-C16:0) [cytoplasm] + H2O [cytoplasm] -> H+ [cytoplasm] + Phosphatidylglycerophosphate (dihexadecanoyl, n-C16:0) [periplasm] + ADP [cytoplasm] + Phosphate [cytoplasm]
   Genes: G_WP_049072658__46__1 [WP_049072658.1]

80. Phosphatidylglycerophosphate transport via ABC system (n-C18:0, periplasm) (PGP180abcpp)
   ATP [cytoplasm] + H2O [cytoplasm] + Phosphatidylglycerophosphate (dioctadecanoyl, n-C18:0) [cytoplasm] -> H+ [cytoplasm] + ADP [cytoplasm] + Phosphate [cytoplasm] + Phosphatidylglycerophosphate (dioctadecanoyl, n-C18:0) [periplasm]
   Genes: G_WP_049076110__46__1 [WP_049076110.1]

81. Phosphatidate transport via ABC system (n-C14:0, periplasm) (PA140abcpp)
   1,2-ditetradecanoyl-sn-glycerol 3-phosphate [cytoplasm] + ATP [cytoplasm] + H2O [cytoplasm] -> H+ [cytoplasm] + ADP [cytoplasm] + Phosphate [cytoplasm] + 1,2-ditetradecanoyl-sn-glycerol 3-phosphate [periplasm]
   Genes: G_WP_049072658__46__1 [WP_049072658.1]

82. Phosphatidylglycerol transport via ABC system (n-C12:0, periplasm) (PG120abcpp)
   Phosphatidylglycerol (didodecanoyl, n-C12:0) [cytoplasm] + ATP [cytoplasm] + H2O [cytoplasm] -> H+ [cytoplasm] + ADP [cytoplasm] + Phosphate [cytoplasm] + Phosphatidylglycerol (didodecanoyl, n-C12:0) [periplasm]
   Genes: G_WP_049072658__46__1 [WP_049072658.1]

83. Phosphatidylethanolamine transport via ABC system (n-C14:0, periplasm) (PE140abcpp)
   ATP [cytoplasm] + H2O [cytoplasm] + Phosphatidylethanolamine (ditetradecanoyl, n-C14:0) [cytoplasm] -> H+ [cytoplasm] + Phosphatidylethanolamine (ditetradecanoyl, n-C14:0) [periplasm] + ADP [cytoplasm] + Phosphate [cytoplasm]
   Genes: G_WP_049072658__46__1 [WP_049072658.1]